Unassigned in Lachnoclostridium nov ERR2230076
Subsystem of AGORA2 Lachnoclostridium nov ERR2230076, a genome-scale metabolic model of Lachnoclostridium nov ERR2230076, version 2.01. It holds 4 reactions and 5 genes.
Reactions are grouped by the subsystem they have in other AGORA2 strains.

1. Oxaloacetate Decarboxylase, EC 1.1.1.38, 1.1.1.40, 4.1.1.-, 4.1.1.3
   H+ + Oxaloacetate -> CO2 + Pyruvate  (cytoplasm)
   Genes: ERR2230076.contigs.RAST.CDS.1837 or ERR2230076.contigs.RAST.CDS.1836 or ERR2230076.contigs.RAST.CDS.337
   KEGG R00219; MetaNetX MNXR102097

2. ATP:(R)-Glycerate 3-Phosphotransferase Ec:2.7.1.31
   ATP + D-glycerate -> 3-Phospho-D-glycerate + ADP + H+  (cytoplasm)
   Genes: ERR2230076.contigs.RAST.CDS.3009
   MetaNetX MNXR2756

3. Isocitrate:NADP+ Oxidoreductase (Decarboxylating) Ec:1.1.1.42
   Isocitrate + NADP+ <-> oxalatosuccinate(3-) + H+ + NADPH  (cytoplasm)
   Genes: ERR2230076.contigs.RAST.CDS.2907
   KEGG R01899; MetaNetX MNXR105340

4. Oxalosuccinate:NADP+ Oxidoreductase (Decarboxylating) Ec:1.1.1.42
   oxalatosuccinate(3-) + H+ -> 2-Oxoglutarate + CO2  (cytoplasm)
   Genes: ERR2230076.contigs.RAST.CDS.2907
   KEGG R00268; MetaNetX MNXR105305